starch degradation V in Enterococcus faecalis
Subsystem of KB1 (AGStecher/OMM12-Resource), a genome-scale metabolic model of Enterococcus faecalis. It holds 5 reactions and 2 genes.

reaction | equation | compartment | EC | gene rule | PMID
alpha-D-Glucose 1-phosphate 1,6-phosphomutase | Glucose-1-phosphate ⇌ D-glucose-6-phosphate | cytosol | 5.4.2.2, 2.7.5.1 | QQR12688_1 | -
D-Ribose 1,5-phosphomutase | Ribose 1-phosphate ⇌ ribose-5-phosphate | cytosol | 5.4.2.7, 2.7.5.6 | QQR11020_1 or QQR12688_1 | -
alpha-D-Hexose 1-phosphate 1,6-phosphomutase | alpha-D-Hexose 1-phosphate ⇌ alpha-D-Hexose 6-phosphate | cytosol | 5.4.2.2, 2.7.5.1 | QQR12688_1 | -
alpha-D-glucose 1,6-phosphomutase | Glucose-1-phosphate ⇌ beta-D-Glucose 6-phosphate | cytosol | 5.4.2.2, 2.7.5.1 | QQR12688_1 | -
D-Ribose 1,5-phosphomutase | Ribose 1-phosphate ⇌ alpha-D-Ribose 5-phosphate | cytosol | 5.4.2.7, 2.7.5.6 | QQR11020_1 or QQR12688_1 | -

Genes: QQR12688_1, QQR11020_1